Model Exported from COBRA Toolbox (emilpaulitz/PCM): MetaCyc:flavin biosynthesis I (bacteria and plants)
Organism: Arabidopsis thaliana
5 reactions and 6 genes.

- 4 H2O, water + Guanosine triphosphate <-> 2 Orthophosphate + Formate + H+, proton + 2,5-Diamino-6-(5-phospho-D-ribosylamino)pyrimidin-4(3H)-one in the chloroplast. GTP 7,8-8,9-dihydrolase (diphosphate-forming) (EC 3.5.4.25), encoded by GCH [At5g64300]. Rhea 23704, 23705; KEGG R00425; MetaNetX MNXR198475.
- H2O, water + 5-Amino-6-(5'-phospho-D-ribitylamino)uracil <-> Orthophosphate + 2 H+, proton + 5-Amino-6-(1-D-ribitylamino)uracil in the chloroplast. 5-amino-6-(5-phospho-D-ribitylamino)uracil phosphohydrolase (EC 3.1.3.104), encoded by FHY1 [At1g79790] or AT4G11570 [At4g11570]. Rhea 25197, 25198; KEGG R07280; MetaNetX MNXR198898.
- H2O, water + H+, proton + 2,5-Diamino-6-(5-phospho-D-ribosylamino)pyrimidin-4(3H)-one -> Ammonia + 5-Amino-6-(5'-phosphoribosylamino)uracil in the chloroplast. diaminohydroxyphosphoribosylaminopyrimidine deaminase; 3.5.4.26, encoded by PHS1 [At3g47390] or PyrD [At4g20960]. Rhea 21868, 21869; KEGG R03459; MetaNetX MNXR198551.
- NADPH + H+, proton + 5-Amino-6-(5'-phosphoribosylamino)uracil -> NADP+ + 5-Amino-6-(5'-phospho-D-ribitylamino)uracil in the chloroplast. aminodioxyphosphoribosylaminopyrimidine reductase; 1.1.1.193, encoded by PHS1 [At3g47390] or PyrD [At4g20960]. Rhea 17845, 17846; KEGG R03458; MetaNetX MNXR198874.
- 2 6,7-Dimethyl-8-(D-ribityl)lumazine -> 5-Amino-6-(1-D-ribitylamino)uracil + Riboflavin in the chloroplast. riboflavin synthase; 2.5.1.9, encoded by AT2G20690 [At2g20690]. Rhea 20772, 20773; KEGG R00066; MetaNetX MNXR198700.